A KEGG organism pathway
Organism: Corynebacterium glutamicum AR1 (Prokaryotes > Bacteria > Actinomycetota > Corynebacterium)
Projected from a reference pathway through KEGG orthologs, so not all of it need apply to this organism.
Only part of this genome's gene assignments is listed here.

Reaction sequence 1
(1) alpha-D-Glucose => alpha-D-Glucose 6-phosphate. ATP + alpha-D-Glucose <=> ADP + alpha-D-Glucose 6-phosphate (R01786, EC 2.7.1.2). Catalysed by glucokinase: CGLAR1_10235, CGLAR1_12710. Alternatively: Polyphosphate + alpha-D-Glucose <=> Polyphosphate + alpha-D-Glucose 6-phosphate (R02189, EC 2.7.1.63). Catalysed by polyphosphate glucokinase: CGLAR1_08840.
(2) alpha-D-Glucose 6-phosphate <=> D-Fructose 6-phosphate (R13199, EC 5.3.1.9). Catalysed by glucose-6-phosphate isomerase: CGLAR1_04680.
(3) D-Fructose 6-phosphate => D-Fructose 1,6-bisphosphate. ATP + D-Fructose 6-phosphate <=> ADP + D-Fructose 1,6-bisphosphate (R00756, EC 2.7.1.11). Catalysed by ATP-dependent phosphofructokinase / diphosphate-dependent phosphofructokinase: CGLAR1_06615.
(4) D-Fructose 1,6-bisphosphate <=> Glycerone phosphate + D-Glyceraldehyde 3-phosphate (R01068, EC 4.1.2.13). Catalysed by fructose-bisphosphate aldolase, class II: CGLAR1_13285.
(5) Glycerone phosphate <=> D-Glyceraldehyde 3-phosphate. D-Glyceraldehyde 3-phosphate <=> Glycerone phosphate (R01015, EC 5.3.1.1). Catalysed by triosephosphate isomerase (TIM): CGLAR1_08300.
(6) D-Glyceraldehyde 3-phosphate <=> 3-Phospho-D-glyceroyl phosphate. D-Glyceraldehyde 3-phosphate + Orthophosphate + NAD+ <=> 3-Phospho-D-glyceroyl phosphate + NADH + H+ (R01061, EC 1.2.1.12). Catalysed by glyceraldehyde 3-phosphate dehydrogenase (phosphorylating): CGLAR1_05100, CGLAR1_08310.
(7) 3-Phospho-D-glyceroyl phosphate <=> 3-Phospho-D-glycerate. ATP + 3-Phospho-D-glycerate <=> ADP + 3-Phospho-D-glyceroyl phosphate (R01512, EC 2.7.2.3). Catalysed by phosphoglycerate kinase: pgk (CGLAR1_08305).
(8) 3-Phospho-D-glycerate <=> 2-Phospho-D-glycerate. 2-Phospho-D-glycerate <=> 3-Phospho-D-glycerate (R01518, EC 5.4.2.11). Catalysed by 2,3-bisphosphoglycerate-dependent phosphoglycerate mutase: gpmA (CGLAR1_02425).
(9) 2-Phospho-D-glycerate <=> Phosphoenolpyruvate. 2-Phospho-D-glycerate <=> Phosphoenolpyruvate + H2O (R00658, EC 4.2.1.11). Catalysed by enolase 1/2/3: eno (CGLAR1_05265).
(10) Phosphoenolpyruvate => Pyruvate. ATP + Pyruvate <=> ADP + Phosphoenolpyruvate (R00200, EC 2.7.1.40). Catalysed by pyruvate kinase: CGLAR1_09705, CGLAR1_13995.

Reaction sequence 2
(1) Oxaloacetate => Phosphoenolpyruvate. GTP + Oxaloacetate <=> GDP + Phosphoenolpyruvate + CO2 (R00431, EC 4.1.1.32). Catalysed by phosphoenolpyruvate carboxykinase (GTP): CGLAR1_13765. Alternatively: ITP + Oxaloacetate <=> IDP + Phosphoenolpyruvate + CO2 (R00726, EC 4.1.1.32). Catalysed by phosphoenolpyruvate carboxykinase (GTP): CGLAR1_13765.
(2) Phosphoenolpyruvate <=> 2-Phospho-D-glycerate. Reaction R00658 (eno), as in step 9 of reaction sequence 1.
(3) 2-Phospho-D-glycerate <=> 3-Phospho-D-glycerate. Reaction R01518 (gpmA), as in step 8 of reaction sequence 1.
(4) 3-Phospho-D-glycerate <=> 3-Phospho-D-glyceroyl phosphate. Reaction R01512 (pgk), as in step 7 of reaction sequence 1.
(5) 3-Phospho-D-glyceroyl phosphate <=> D-Glyceraldehyde 3-phosphate. Reaction R01061 (CGLAR1_05100, CGLAR1_08310), as in step 6 of reaction sequence 1.
(6) D-Glyceraldehyde 3-phosphate <=> Glycerone phosphate. Reaction R01015 (CGLAR1_08300), as in step 5 of reaction sequence 1.
(7) Glycerone phosphate + D-Glyceraldehyde 3-phosphate <=> D-Fructose 1,6-bisphosphate. Reaction R01068 (CGLAR1_13285), as in step 4 of reaction sequence 1.
(8) D-Fructose 1,6-bisphosphate => D-Fructose 6-phosphate. D-Fructose 1,6-bisphosphate + H2O <=> D-Fructose 6-phosphate + Orthophosphate (R00762, EC 3.1.3.11). Catalysed by fructose-1,6-bisphosphatase II: glpX (CGLAR1_05460).

Reaction sequence 3
(1) Pyruvate + Thiamin diphosphate => 2-(alpha-Hydroxyethyl)thiamine diphosphate. Pyruvate + Thiamin diphosphate <=> 2-(alpha-Hydroxyethyl)thiamine diphosphate + CO2 (R00014, EC 1.2.4.1). Catalysed by pyruvate dehydrogenase E1 component: CGLAR1_10555.
(2) 2-(alpha-Hydroxyethyl)thiamine diphosphate + Enzyme N6-(lipoyl)lysine <=> [Dihydrolipoyllysine-residue acetyltransferase] S-acetyldihydrolipoyllysine + Thiamin diphosphate (R03270, EC 1.2.4.1). Catalysed by pyruvate dehydrogenase E1 component: CGLAR1_10555.
(3) [Dihydrolipoyllysine-residue acetyltransferase] S-acetyldihydrolipoyllysine <=> Acetyl-CoA + Enzyme N6-(dihydrolipoyl)lysine. Acetyl-CoA + Enzyme N6-(dihydrolipoyl)lysine <=> CoA + [Dihydrolipoyllysine-residue acetyltransferase] S-acetyldihydrolipoyllysine (R02569, EC 2.3.1.12). Catalysed by pyruvate dehydrogenase E2 component (dihydrolipoyllysine-residue acetyltransferase): CGLAR1_10340.
- Alternative to steps 1-3: Pyruvate => Acetyl-CoA. Pyruvate + CoA + NAD+ <=> Acetyl-CoA + CO2 + NADH + H+ (R00209, EC 1.2.1.104). Catalysed by pyruvate dehydrogenase E1 component: CGLAR1_10555; dihydrolipoyl dehydrogenase: CGLAR1_02230; pyruvate dehydrogenase E2 component (dihydrolipoyllysine-residue acetyltransferase): CGLAR1_10340.
(4) Enzyme N6-(dihydrolipoyl)lysine <=> Enzyme N6-(lipoyl)lysine. Enzyme N6-(dihydrolipoyl)lysine + NAD+ <=> Enzyme N6-(lipoyl)lysine + NADH + H+ (R07618, EC 1.8.1.4). Catalysed by dihydrolipoyl dehydrogenase: CGLAR1_02230.

Further reactions
- beta-D-Glucose => beta-D-Glucose 6-phosphate. ATP + beta-D-Glucose <=> ADP + beta-D-Glucose 6-phosphate (R01600, EC 2.7.1.2). Catalysed by glucokinase: CGLAR1_10235, CGLAR1_12710.
- beta-D-Glucose => beta-D-Glucose 6-phosphate. Polyphosphate + beta-D-Glucose <=> Polyphosphate + beta-D-Glucose 6-phosphate (R02187, EC 2.7.1.63). Catalysed by polyphosphate glucokinase: CGLAR1_08840.
- alpha-D-Glucose 6-phosphate <=> beta-D-Glucose 6-phosphate (R02739, EC 5.1.3.15, 5.3.1.9). Catalysed by glucose-6-phosphate 1-epimerase: CGLAR1_10995; glucose-6-phosphate isomerase: CGLAR1_04680.
- alpha-D-Glucose 6-phosphate <=> beta-D-Fructose 6-phosphate (R02740, EC 5.3.1.9). Catalysed by glucose-6-phosphate isomerase: CGLAR1_04680.
- D-Fructose 6-phosphate <=> D-Fructose 1,6-bisphosphate. Diphosphate + D-Fructose 6-phosphate <=> Orthophosphate + D-Fructose 1,6-bisphosphate (R00764, EC 2.7.1.90). Catalysed by ATP-dependent phosphofructokinase / diphosphate-dependent phosphofructokinase: CGLAR1_06615.
- Pyruvate <=> Phosphoenolpyruvate. ATP + Pyruvate + H2O <=> AMP + Phosphoenolpyruvate + Orthophosphate (R00199, EC 2.7.9.2). Catalysed by pyruvate, water dikinase: CGLAR1_03235, CGLAR1_03240.
- Acetaldehyde <=> Acetate. Acetaldehyde + NAD+ + H2O <=> Acetate + NADH + H+ (R00710, EC 1.2.1.3). Catalysed by aldehyde dehydrogenase (NAD+): CGLAR1_03210, CGLAR1_12810.
- Acetaldehyde <=> Acetate. Acetaldehyde + NADP+ + H2O <=> Acetate + NADPH + H+ (R00711, EC 1.2.1.-). Catalysed by aldehyde dehydrogenase: CGLAR1_13405.
- (S)-Lactate <=> Pyruvate. (S)-Lactate + NAD+ <=> Pyruvate + NADH + H+ (R00703, EC 1.1.1.27). Catalysed by L-lactate dehydrogenase: ldh (CGLAR1_14000).
- Ethanol <=> Acetaldehyde. Ethanol + NADP+ <=> Acetaldehyde + NADPH + H+ (R00746, EC 1.1.1.2). Catalysed by alcohol dehydrogenase (NADP+): CGLAR1_02025.
- Ethanol <=> Acetaldehyde. Ethanol + NAD+ <=> Acetaldehyde + NADH + H+ (R00754, EC 1.1.1.1). Catalysed by alcohol dehydrogenase, propanol-preferring: CGLAR1_13450.
- D-Glucose 1-phosphate <=> alpha-D-Glucose 6-phosphate (R00959, EC 5.4.2.2). Catalysed by phosphoglucomutase: CGLAR1_12060.

The pathway described above: Glycolysis / Gluconeogenesis - Corynebacterium glutamicum AR1
KEGG pathway cgq00010
Class: Metabolism > Carbohydrate metabolism

Modules complete in this genome
- Glycolysis, core module involving three-carbon compounds (M00002)
- Gluconeogenesis, oxaloacetate => fructose-6P (M00003)
- Glycolysis (Embden-Meyerhof pathway), glucose => pyruvate (M00001)
- Pyruvate oxidation, pyruvate => acetyl-CoA (M00307)
